One subsystem of Path2Models BMID000000141833, a genome-scale metabolic model of Porphyromonas gingivalis (strain ATCC 33277 / DSM 20709 / JCM 12257): 3 reactions and 7 genes.
The model assigns no subsystems; reactions are grouped by the KEGG pathway of their KEGG reaction, so a group may be only a fragment of its pathway. Arrows are two-way because the pipeline did not curate directions.

1. acetyl-CoA:phosphate acetyltransferase, EC 2.3.1.8
   CoA + acetyl phosphate(2-) ⇌ acetyl-CoA(4-) + phosphate  (intracellular)
   Genes: pta or MetaCyc_GC9J_1213_MONOMER

2. ATP:acetate phosphotransferase, EC 2.7.2.1, 2.7.2.15
   acetyl phosphate(2-) + ADP ⇌ acetate + ATP  (intracellular)
   Genes: PGN_RS05655 or MetaCyc_GC9J_1212_MONOMER

3. L-glutamate:NAD+ oxidoreductase (deaminating), EC 1.4.1.2, 1.4.1.3, 1.4.1.4
   H2O + NAD(+) + L-glutamate ⇌ H(+) + NADH(2-) + NH4(+) + 2-oxoglutarate  (intracellular)
   Genes: gdhA or gltA or MetaCyc_GC9J_1405_MONOMER

Genes: pta, MetaCyc_GC9J_1213_MONOMER, PGN_RS05655, MetaCyc_GC9J_1212_MONOMER, gdhA, gltA, MetaCyc_GC9J_1405_MONOMER

Subsystem: Taurine and hypotaurine metabolism